333849.47 (emmamglass/PATHGENN): Purine metabolism
Organism: Enterococcus faecium DO
78 reactions and 82 genes.
The model file names no subsystems; reactions are grouped by the subsystem or pathway that their identifiers have in BiGG, VMH, KEGG or MetaCyc, so a group may be only a fragment of its pathway.
The model names genes by KEGG entries, such as pmob:HG718_01310. These are probably homologs, not this organism's own genes.

1. Sulfate Adenylyltransferase (rxn33490_c), EC 2.7.7.4
   APS + PPi -> Sulfate + ATP  (cytosol)
   Genes: pmob:HG718_01310 or rpe:RPE_1761 or fer:FNB15_04195 or nmv:NITMOv2_0338 or gak:X907_0578 or rpd:RPD_1153

2. Adenylylsulfate Kinase (rxn27688_c), EC 2.7.1.25
   ATP + APS <-> 3-phosphoadenylylsulfate + ADP + H+  (cytosol)
   Genes: pmob:HG718_01310 or rpe:RPE_1761 or fer:FNB15_04195 or nmv:NITMOv2_0338 or gak:X907_0578 or rpd:RPD_1153

3. 3.6.4.9-RXN (rxn38233_c), EC 3.6.1.15, 3.6.1.3, 3.6.1.5
   H2O + ATP -> ADP + Phosphate + H+  (cytosol)
   Genes: saf:SULAZ_1426 or efc:EFAU004_01914 or cfm:BJL90_02685 or ljh:LJP_1779 or spoa:EQM13_00950 or mmet:MCMEM_1083 or brd:JL11_10595 or ddh:Desde_3126 or efc:EFAU004_01915 or ntr:B0W44_08030

4. Adenylate Cyclase, Nucleus (rxn35429_c), EC 4.6.1.1
   ATP -> cAMP + PPi + H+  (cytosol)
   Genes: ter:Tery_3412 or len:LEP3755_10520 or arp:NIES39_E02730 or lep:Lepto7376_4199 or lfs:HFV01_24045 or aba:Acid345_2395 or rhl:LPU83_pLPU83d0820

5. Adenosine 3',5'-Phosphate 5'-Nucleotidohydrolase, Nucleus (rxn35432_c), EC 3.1.4.17, 3.1.4.53
   H2O + cAMP -> AMP + H+  (cytosol)
   Genes: tig:THII_1958 or ccoh:SAMEA4530647_0482 or efu:HMPREF0351_13003

6. Guanylate Cyclase, Nucleus (rxn35443_c), EC 4.6.1.1, 4.6.1.2
   GTP -> cGMP + PPi + H+  (cytosol)
   Genes: ter:Tery_3412 or len:LEP3755_10520 or arp:NIES39_E02730 or lep:Lepto7376_4199 or lfs:HFV01_24045 or aba:Acid345_2395 or rhl:LPU83_pLPU83d0820

7. 2'-Deoxyguanosine 5'-diphosphate:oxidized-thioredoxin (rxn30429_c), EC 1.17.4.1
   GDP + trdrd <-> H2O + dGDP + trdox  (cytosol)
   Genes: efc:EFAU004_02441 or abi:Aboo_1160 or efc:EFAU004_02440 or jpo:G7058_09485

8. Dgmp Phosphotransferase (rxn32939_c), EC 2.7.4.12, 2.7.4.8
   dGMP + ATP + H+ <-> dGDP + ADP  (cytosol)
   Genes: efc:EFAU004_00900 or efc:EFAU004_02625

9. Dgdp Phosphotransferase (rxn33383_c), EC 2.7.4.6
   ATP + dGDP <-> ADP + dGTP  (cytosol)
   Genes: efc:EFAU004_00616

10. 2'-Deoxyguanosine 5'-triphosphate diphosphohydrolase (rxn32974_c), EC 3.6.1.-, 3.6.1.19
   H2O + dGTP -> PPi + 2 H+ + dGMP  (cytosol)
   Genes: htq:FRZ44_51300 or gct:GC56T3_0826 or hadh:FRZ61_49710 or ntr:B0W44_04475

11. 2'-Deoxyguanosine 5'-monophosphate phosphohydrolase (rxn32378_c), EC 3.1.3.5
   H2O + dGMP -> Deoxyguanosine + Phosphate  (cytosol)
   Genes: marj:MARI_26670 or pste:PSTEL_07250 or bmet:BMMGA3_14325

12. dGTP triphosphohydrolase (rxn01352_c), EC 3.1.5.1
   H2O + dGTP <-> Deoxyguanosine + H+ + Triphosphate  (cytosol)
   Genes: van:VAA_00069

13. dATP:pyruvate O2-phosphotransferase (rxn35430_c), EC 2.7.1.40
   Phosphoenolpyruvate + H+ + dGDP <-> Pyruvate + dGTP  (cytosol)
   Genes: efc:EFAU004_01291

14. GTP:pyruvate 2-O-phosphotransferase (rxn35442_c), EC 2.7.1.40
   GDP + Phosphoenolpyruvate + H+ <-> Pyruvate + GTP  (cytosol)
   Genes: efc:EFAU004_01291

15. dATP:pyruvate 2-O-phosphotransferase (rxn35439_c), EC 2.7.1.40
   Phosphoenolpyruvate + H+ + dADP <-> Pyruvate + dATP  (cytosol)
   Genes: efc:EFAU004_01291

16. Dadp Phosphotransferase (rxn31847_c), EC 2.7.4.6
   ATP + dADP <-> ADP + dATP  (cytosol)
   Genes: efc:EFAU004_00616

17. 2'-Deoxyadenosine 5'-diphosphate:oxidized-thioredoxin (rxn30428_c), EC 1.17.4.1
   ADP + trdrd <-> dADP + H2O + trdox  (cytosol)
   Genes: efc:EFAU004_02441 or abi:Aboo_1160 or efc:EFAU004_02440 or jpo:G7058_09485

18. Atp:Damp Phosphotransferase (rxn32473_c), EC 2.7.4.11, 2.7.4.3
   ATP + H+ + dAMP <-> ADP + dADP  (cytosol)
   Genes: efc:EFAU004_00116

19. ATP:IDP phosphotransferase (rxn33573_c), EC 2.7.4.6
   ATP + IDP <-> ADP + ITP  (cytosol)
   Genes: efc:EFAU004_00616

20. Inosine 5'-triphosphate pyrophosphohydrolase (rxn32148_c), EC 3.6.1.-, 3.6.1.19, 3.6.1.8
   H2O + ITP -> PPi + 2 H+ + IMP  (cytosol)
   Genes: htq:FRZ44_51300 or gct:GC56T3_0826 or hadh:FRZ61_49710 or ntr:B0W44_04475

21. IMP dehydrogenase (rxn27944_c), EC 1.1.1.205
   H2O + NAD + IMP <-> NADH + H+ + XMP  (cytosol)
   Genes: tdn:Suden_0770 or efc:EFAU004_02855 or tpie:A7C91_05305

22. Gmp Synthetase (rxn27919_c), EC 6.3.4.1, 6.3.5.2
   NH3 + XMP + ATP -> GMP + PPi + AMP + 3 H+  (cytosol)
   Genes: lsz:JCM16776_0247 or efau:EFAU085_00036 or efu:HMPREF0351_12986

23. Inosine-5'-Phosphate:Nadp+ Oxidoreductase (Aminating) (rxn00837_c), EC 1.6.6.8, 1.7.1.7
   NADPH + 2 H+ + GMP -> NADP + IMP + NH3  (cytosol)
   Genes: efc:EFAU004_01096

24. 5'-AMP nucleotidase (rxn30907_c), EC 3.1.3.5, 3.1.3.99
   H2O + IMP <-> Phosphate + Inosine  (cytosol)
   Genes: pste:PSTEL_07250 or bmet:BMMGA3_14325

25. Inosinase (rxn37600_c), EC 3.2.2.1, 3.2.2.2
   Inosine + H2O <-> HYXN + beta-D-Ribofuranose  (cytosol)
   Genes: efu:HMPREF0351_12060

26. Hypoxanthine Phosphoribosyltransferase (rxn32969_c), EC 2.4.2.8
   PRPP + HYXN -> PPi + H+ + IMP  (cytosol)
   Genes: efc:EFAU004_02600

27. ADENYLOSUCCINATE-SYNTHASE-RXN (rxn27686_c), EC 6.3.4.4
   GTP + L-Aspartate + IMP -> Adenylosuccinate + Phosphate + GDP + 2 H+  (cytosol)
   Genes: efc:EFAU004_00018

28. 6-N-(1,2-dicarboxyethyl)AMP AMP-lyase (rxn27708_c), EC 4.3.2.2
   Adenylosuccinate <-> AMP + Fumarate  (cytosol)
   Genes: efc:EFAU004_01115

29. 6-N-(1,2-Dicarboxyethyl)Amp Amp-Lyase (rxn35698_c), EC 4.3.2.2
   SAICAR <-> Fumarate + AICAR  (cytosol)
   Genes: efc:EFAU004_01115

30. 10-Formyltetrahydrofolate:5'-phosphoribosyl-5-amino-4- (rxn27692_c), EC 2.1.2.3
   10-Formyltetrahydrofolate + AICAR <-> FAICAR + Tetrahydrofolate  (cytosol)
   Genes: efc:EFAU004_01105

31. Phosphoribosylglycinamide Formyltransferase (rxn32750_c), EC 2.1.2.2
   10-Formyltetrahydrofolate + GAR <-> H+ + Tetrahydrofolate + N-Formyl-GAR  (cytosol)
   Genes: efc:EFAU004_01106

32. Phosphoribosylformylglycinamidine Synthase (rxn32174_c), EC 6.3.5.3
   N-Formyl-GAR + H2O + ATP + L-Glutamine -> 5'-Phosphoribosylformylglycinamidine + ADP + Phosphate + L-Glutamate + H+  (cytosol)
   Genes: tnr:Thena_1233

33. Phosphoribosylformylglycinamidine Cyclo-Ligase (rxn32851_c), EC 6.3.3.1
   ATP + 5'-Phosphoribosylformylglycinamidine <-> AIR + ADP + Phosphate + H+  (cytosol)
   Genes: efc:EFAU004_01107 or bpro:PMF13cell1_05378

34. 5-Amino-1-(5-Phospho-D-Ribosyl)Imidazole:Carbon-Dioxide Ligase (Adp-Forming) (rxn05114_c), EC 6.3.4.18
   ATP + H2CO3 + AIR -> 5-phosphoribosyl-5-carboxyaminoimidazole + ADP + Phosphate + 2 H+  (cytosol)
   Genes: efc:EFAU004_01116

35. IMP 1,2-hydrolase (decyclizing) (rxn30710_c), EC 2.1.2.3, 3.5.4.10
   FAICAR -> H2O + IMP  (cytosol)
   Genes: efc:EFAU004_01105

36. Inosine:Phosphate Alpha-D-Ribosyltransferase (rxn01358_c), EC 2.4.2.1, 2.4.2.15
   HYXN + Ribose 1-phosphate -> Phosphate + Inosine  (cytosol)
   Genes: efc:EFAU004_00086 or efc:EFAU004_00085

37. Deoxyinosine:orthophosphate ribosyltransferase (rxn01985_c), EC 2.4.2.1, 2.4.2.4
   HYXN + deoxyribose-1-phosphate -> Deoxyinosine + Phosphate  (cytosol)
   Genes: efc:EFAU004_00086 or efc:EFAU004_00085

38. Adenine aminohydrolase (rxn00926_c), EC 3.5.4.2
   H2O + H+ + Adenine <-> NH3 + HYXN  (cytosol)
   Genes: efc:EFAU004_02519

39. Guanosine ribohydrolase (rxn15229_c), EC 3.2.2.1
   Guanosine + H2O <-> Guanine + beta-D-Ribofuranose  (cytosol)
   Genes: efu:HMPREF0351_12060

40. Diphosphate 5-Phospho-Alpha-D-Ribosyltransferase (rxn32386_c), EC 2.4.2.22, 2.4.2.7, 2.4.2.8
   PRPP + Guanine -> PPi + H+ + GMP  (cytosol)
   Genes: efc:EFAU004_02600 or efc:EFAU004_01119 or efc:EFAU004_01013 or cdf:CD630_23300 or syf:Synpcc7942_2454

41. Guanylate Kinase (rxn32176_c), EC 2.7.4.8
   ATP + H+ + GMP <-> ADP + GDP  (cytosol)
   Genes: efc:EFAU004_00900 or efc:EFAU004_02625

42. 5'-AMP nucleotidase (rxn30908_c), EC 3.1.3.5
   H2O + GMP <-> Phosphate + Guanosine  (cytosol)
   Genes: pste:PSTEL_07250 or bmet:BMMGA3_14325

43. Deoxyguanosine:orthophosphate ribosyltransferase (rxn01446_c), EC 2.4.2.1, 2.4.2.4
   Guanine + deoxyribose-1-phosphate -> Phosphate + Deoxyguanosine  (cytosol)
   Genes: efc:EFAU004_00086 or efc:EFAU004_00085

44. Purine Nucleoside Phosphorylase (rxn30189_c), EC 2.4.2.1, 2.4.2.15
   Guanine + Ribose 1-phosphate -> Phosphate + Guanosine  (cytosol)
   Genes: efc:EFAU004_00086 or efc:EFAU004_00085

45. N-Ribosyladenine Ribohydrolase (rxn37586_c), EC 3.2.2.1, 3.2.2.7
   Adenosine + H2O <-> Adenine + beta-D-Ribofuranose  (cytosol)
   Genes: efu:HMPREF0351_12060

46. ADENPRIBOSYLTRAN-RXN (rxn38024_c), EC 2.4.2.7, 2.4.2.8
   PRPP + Adenine -> PPi + AMP + H+  (cytosol)
   Genes: efc:EFAU004_02600 or efc:EFAU004_01013 or syf:Synpcc7942_2454

47. Amp Phosphoribohydrolase (rxn15018_c), EC 3.2.2.4
   H2O + AMP <-> alpha-D-Ribose 5-phosphate + Adenine  (cytosol)
   Genes: pfz:AV641_14190

48. Purine Nucleoside Phosphorylase (rxn30188_c), EC 2.4.2.1
   Phosphate + Adenosine <-> Adenine + Ribose 1-phosphate  (cytosol)
   Genes: efc:EFAU004_00086 or efc:EFAU004_00085

49. Deoxyadenosine:orthophosphate ribosyltransferase (rxn01859_c), EC 2.4.2.1
   Adenine + deoxyribose-1-phosphate -> Phosphate + Deoxyadenosine  (cytosol)
   Genes: efc:EFAU004_00086 or efc:EFAU004_00085

50. ATP:deoxyadenosine 5'-phosphotransferase (rxn01508_c), EC 2.7.1.76
   Deoxyadenosine + ATP <-> dAMP + ADP + H+  (cytosol)
   Genes: law:LACWKB8_1816 or ldb:Ldb2196

51. 2'-Deoxyadenosine 5'-monophosphate phosphohydrolase (rxn33474_c), EC 3.1.3.5
   H2O + dAMP -> Phosphate + Deoxyadenosine  (cytosol)
   Genes: marj:MARI_26670 or pste:PSTEL_07250 or bmet:BMMGA3_14325

52. Xanthosine:Orthophosphate Ribosyltransferase (rxn33382_c), EC 2.4.2.-, 2.4.2.1
   XAN + Ribose 1-phosphate -> Phosphate + Xanthosine  (cytosol)
   Genes: efc:EFAU004_00086 or efc:EFAU004_00085

53. RXN0-363 (rxn32246_c), EC 3.2.2.1, 3.2.2.8
   Xanthosine + H2O <-> XAN + D-Ribose  (cytosol)
   Genes: efu:HMPREF0351_12060

54. Xmp:Pyrophosphate Phosphoribosyltransferase (rxn33365_c), EC 2.4.2.22, 2.4.2.8
   PRPP + XAN -> PPi + H+ + XMP  (cytosol)
   Genes: efc:EFAU004_02600 or efc:EFAU004_01119 or cdf:CD630_23300

55. GMP synthase (rxn38134_c), EC 6.3.5.2
   H2O + ATP + L-Glutamine + XMP -> PPi + AMP + L-Glutamate + 3 H+ + GMP  (cytosol)
   Genes: lsz:JCM16776_0247 or efau:EFAU085_00036 or efu:HMPREF0351_12986

56. Xanthosine 5'-Phosphate Phosphohydrolase (rxn33762_c), EC 3.1.3.5
   H2O + XMP -> Phosphate + Xanthosine  (cytosol)
   Genes: pste:PSTEL_07250 or bmet:BMMGA3_14325

57. ATP:ADP phosphatransferase (rxn14393_c)
   ->
   Genes: efc:EFAU004_00616 Closed in the default model.

58. Gdp Phosphotransferase (rxn33024_c), EC 2.7.4.6
   ATP + GDP <-> ADP + GTP  (cytosol)
   Genes: efc:EFAU004_00616

59. Atp:Didp Phosphotransferase (rxn02517_c), EC 2.7.4.6
   dIDP + ATP <-> dITP + ADP  (cytosol)
   Genes: efc:EFAU004_00616

60. 2'-Deoxyinosine-5'-triphosphate pyrophosphohydrolase (rxn02518_c), EC 3.6.1.-, 3.6.1.19
   H2O + dITP -> dIMP + PPi + 2 H+  (cytosol)
   Genes: htq:FRZ44_51300 or gct:GC56T3_0826 or hadh:FRZ61_49710 or ntr:B0W44_04475

61. ATP:carbamate phosphotransferase (rxn37674_c), EC 2.7.2.2
   ADP + 2 H+ + Carbamoylphosphate -> ATP + CO2 + NH3  (cytosol)
   Genes: efc:EFAU004_01734

62. Glutamine Ribosylpyrophosphate 5-Phosphate Amidotransferase (rxn28100_c), EC 2.4.2.14
   H2O + L-Glutamine + PRPP -> 5-Phosphoribosylamine + PPi + L-Glutamate + H+  (cytosol)
   Genes: efc:EFAU004_01108

63. Phosphoribosylglycinamide Synthetase (rxn27916_c), EC 6.3.4.13
   ATP + Glycine + 5-Phosphoribosylamine -> GAR + ADP + Phosphate + H+  (cytosol)
   Genes: efc:EFAU004_01104

64. Urate,Nadh:Oxygen Oxidoreductase (5-Hydroxyisourate Forming) (rxn16356_c), EC 1.14.13.113
   Urate + NADH + O2 + H+ -> 5-Hydroxyisourate + H2O + NAD  (cytosol)
   Genes: kgy:EHF36_08190

65. XTP pyrophosphohydrolase (rxn01962_c), EC 3.6.1.-, 3.6.1.19, 3.6.1.66
   XTP + H2O -> PPi + 2 H+ + XMP  (cytosol)
   Genes: htq:FRZ44_51300 or gct:GC56T3_0826 or hadh:FRZ61_49710 or ntr:B0W44_04475

66. GTP diphosphohydrolase (diphosphate-forming) (rxn33568_c), EC 3.6.1.19, 3.6.1.8
   H2O + GTP -> PPi + 2 H+ + GMP  (cytosol)
   Genes: htq:FRZ44_51300 or gct:GC56T3_0826 or hadh:FRZ61_49710 or ntr:B0W44_04475

67. Adenylokinase (rxn27685_c), EC 2.7.4.3
   ATP + AMP + H+ <-> 2 ADP  (cytosol)
   Genes: efc:EFAU004_00116

68. 5-carboxyamino-1-(5-phospho-D-ribosyl)imidazole carboxymutase (rxn05115_c), EC 5.4.99.18
   5'-Phosphoribosyl-4-carboxy-5-aminoimidazole -> 5-phosphoribosyl-5-carboxyaminoimidazole + H+  (cytosol)
   Genes: efc:EFAU004_01117

69. 5'-Nucleotidase (rxn31973_c), EC 3.1.3.5
   H2O + AMP -> Phosphate + Adenosine  (cytosol)
   Genes: pste:PSTEL_07250 or bmet:BMMGA3_14325

70. Adp-Ribose Pyrophosphatase (rxn28560_c), EC 3.6.1.-, 3.6.1.13, 3.6.1.21
   ADPribose + H2O -> AMP + 2 H+ + ribose-5-phosphate  (cytosol)
   Genes: efc:EFAU004_00530

71. 1-(5'-Phosphoribosyl)-5-Amino-4-Imidazolecarboxamide:Pyrophosphate Phosphoribosyltransferase (rxn03039_c), EC 2.4.2.7
   5-Amino-4-imidazolecarboxyamide + PRPP -> AICAR + PPi + H+  (cytosol)
   Genes: efc:EFAU004_01013 or syf:Synpcc7942_2454

72. APS:ATP adenylyltransferase (rxn35431_c), EC 2.7.7.53
   ATP + APS -> Sulfate + H+ + AppppA  (cytosol)
   Genes: mmal:CKJ54_13250

73. Bis(5'-Nucleosyl)-Tetraphosphatase (Symmetrical) (rxn35438_c), EC 3.6.1.41
   AppppA + H2O <-> 2 ADP  (cytosol)
   Genes: oih:OB1223

74. ADP:ATP adenylyltransferase (rxn35428_c), EC 2.7.7.53
   ATP + ADP -> Phosphate + H+ + AppppA  (cytosol)
   Genes: mmal:CKJ54_13250

75. Gtp Diphosphokinase (rxn33193_c), EC 2.7.6.5
   ATP + GTP <-> AMP + 2 H+ + Guanosine 5'-triphosphate,3'-diphosphate  (cytosol)
   Genes: efc:EFAU004_02500 or efc:EFAU004_02477

76. Guanosine-5'-Triphosphate,3'-Diphosphate Pyrophosphatase (rxn33412_c), EC 3.6.1.11, 3.6.1.40
   Guanosine 5'-triphosphate,3'-diphosphate + H2O -> Phosphate + H+ + Guanosine 3',5'-bis(diphosphate)  (cytosol)
   Genes: tav:G4V39_10830

77. Guanosine-3',5'-bis(diphosphate) 3'-pyrophosphohydrolase (rxn33062_c), EC 3.1.7.2
   H2O + Guanosine 3',5'-bis(diphosphate) -> PPi + GDP  (cytosol)
   Genes: efc:EFAU004_02500

78. Phosphoribosylaminoimidazole-Succinocarboxamide Synthetase (rxn37546_c), EC 6.3.2.6
   ATP + L-Aspartate + 5'-Phosphoribosyl-4-carboxy-5-aminoimidazole -> ADP + Phosphate + 2 H+ + SAICAR  (cytosol)
   Genes: efc:EFAU004_01112